ecYeastGEM_HiT (SysBioChalmers/workshops): Biotin metabolism
Organism: Saccharomyces cerevisiae S288C
14 reactions and 8 genes.

1. acetyl-CoA carboxylase, reaction (No1) (r_0109No1)
   acetyl-CoA + ATP + bicarbonate + 0.00022584 prot_P48445 + 8.5022e-06 prot_Q00955 -> ADP + H+ + malonyl-CoA + phosphate  (cytoplasm)
   Genes: BPL1 and ACC1

2. B-ketoacyl-ACP synthase (acetoacetyl-ACP) (No1) (r_2142No1)
   acetyl-ACP [mitochondrion] + carboxyacetyl-ACP [mitochondrion] + H+ [mitochondrion] + 5.0413e-07 prot_P32463 [cytoplasm] + 5.0413e-07 prot_P39525 [cytoplasm] -> CO2 [mitochondrion] + ACP1 [mitochondrion] + acetoacetyl-ACP [mitochondrion]
   Genes: CEM1 and ACP1

3. 3-oxoacyl-ACP reductase (3-hydroxybutanoyl-ACP) (No1) (r_2145No1)
   H+ [mitochondrion] + NADPH [mitochondrion] + acetoacetyl-ACP [mitochondrion] + 2.3641e-06 prot_P35731 [cytoplasm] -> NADP(+) [mitochondrion] + 3-hydroxybutanoyl-ACP [mitochondrion]
   Genes: OAR1

4. B-ketoacyl-ACP synthase (3-oxo-hexanoyl-ACP) (No1) (r_2143No1)
   carboxyacetyl-ACP [mitochondrion] + H+ [mitochondrion] + butanoyl-ACP [mitochondrion] + 5.0413e-07 prot_P32463 [cytoplasm] + 5.0413e-07 prot_P39525 [cytoplasm] -> CO2 [mitochondrion] + ACP1 [mitochondrion] + 3-oxo-hexanoyl-ACP [mitochondrion]
   Genes: CEM1 and ACP1

5. 3-oxoacyl-ACP reductase (3-hydroxyhexanoyl-ACP) (No1) (r_2146No1)
   H+ [mitochondrion] + NADPH [mitochondrion] + 3-oxo-hexanoyl-ACP [mitochondrion] + 2.3641e-06 prot_P35731 [cytoplasm] -> NADP(+) [mitochondrion] + 3-hydroxyhexanoyl-ACP [mitochondrion]
   Genes: OAR1

6. B-ketoacyl-ACP synthase (3-oxo-octanoyl-ACP) (No1) (r_2144No1)
   carboxyacetyl-ACP [mitochondrion] + H+ [mitochondrion] + hexanoyl-ACP [mitochondrion] + 5.0413e-07 prot_P32463 [cytoplasm] + 5.0413e-07 prot_P39525 [cytoplasm] -> CO2 [mitochondrion] + ACP1 [mitochondrion] + 3-oxo-octanoyl-ACP [mitochondrion]
   Genes: CEM1 and ACP1

7. 3-oxoacyl-ACP reductase (3-hydroxyoctanoyl-ACP) (No1) (r_2147No1)
   H+ [mitochondrion] + NADPH [mitochondrion] + 3-oxo-octanoyl-ACP [mitochondrion] + 2.3641e-06 prot_P35731 [cytoplasm] -> NADP(+) [mitochondrion] + 3-hydroxyoctanoyl-ACP [mitochondrion]
   Genes: OAR1

8. adenosylmethionine-8-amino-7-oxononanoate transaminase (No1) (r_0146No1)
   8-amino-7-oxononanoate + S-adenosyl-L-methionine + 0.23148 prot_P50277 -> 7,8-diaminononanoate + S-adenosyl-4-methylthio-2-oxobutanoate  (cytoplasm)
   Genes: BIO3

9. dethiobiotin synthase (No1) (r_0335No1)
   7,8-diaminononanoate + ATP + CO2 + 0.19841 prot_P53630 -> ADP + dethiobiotin + 3 H+ + phosphate  (cytoplasm)
   Genes: BIO4

10. biotin synthase (No1) (r_0229No1)
   dethiobiotin + polysulphur + 0.50505 prot_P32451 -> biotin + 2 H+  (cytoplasm)
   Genes: BIO2

11. biotin-[acetyl-CoA-carboxylase] ligase (No1) (r_0230No1)
   ATP + biotin + H+ + 6.1728e-10 prot_P48445 -> biotinyl-5'-AMP + diphosphate  (cytoplasm)
   Genes: BPL1

12. biotin synthase (reversible) (No1) (r_0229_REVNo1)
   biotin + 2 H+ + 0.50505 prot_P32451 -> dethiobiotin + polysulphur  (cytoplasm)
   Genes: BIO2

13. dethiobiotin synthase (reversible) (No1) (r_0335_REVNo1)
   ADP + dethiobiotin + 3 H+ + phosphate + 0.19841 prot_P53630 -> 7,8-diaminononanoate + ATP + CO2  (cytoplasm)
   Genes: BIO4

14. adenosylmethionine-8-amino-7-oxononanoate transaminase (reversible) (No1) (r_0146_REVNo1)
   7,8-diaminononanoate + S-adenosyl-4-methylthio-2-oxobutanoate + 0.23148 prot_P50277 -> 8-amino-7-oxononanoate + S-adenosyl-L-methionine  (cytoplasm)
   Genes: BIO3